Valine, leucine, and isoleucine metabolism in an organism or community that the file does not name
Subsystem of ModelinRefCondition_atocophe_c (bgoli/cbmpy-dev), a genome-scale metabolic model of an organism or community that the file does not name. It holds 14 reactions.
The model file names no subsystems; reactions are grouped by the subsystem or pathway that their identifiers have in BiGG, VMH, KEGG or MetaCyc, so a group may be only a fragment of its pathway.

1. 3-isopropylmalate dehydrogenase reversible, EC 1.1.1.85
   NAD+ + 3-Carboxy-2-hydroxy-4-methylpentanoate -> H+ + NADH + 3-Carboxy-4-methyl-2-oxopentanoate  (cytosol)

2. 2-Oxo-4-methyl-3-carboxypentanoate decarboxylation, EC 1.1.1.85
   H+ + 3-Carboxy-4-methyl-2-oxopentanoate -> CO2 + 4-Methyl-2-oxopentanoate  (cytosol)

3. leucine transaminase (irreversible), EC 2.6.1.42, 2.6.1.6, 2.6.1.67
   L-Glutamate + 4-Methyl-2-oxopentanoate -> 2-Oxoglutarate + L-Leucine  (cytosol)

4. valine transaminase, EC 2.6.1.42, 2.6.1.6
   2-Oxoglutarate + L-Valine <-> L-Glutamate + 3-Methyl-2-oxobutanoate  (cytosol)

5. 2-isopropylmalate synthase, EC 2.3.3.13
   H2O + Acetyl-CoA + 3-Methyl-2-oxobutanoate -> H+ + CoA + 3-Carboxy-3-hydroxy-4-methylpentanoate  (cytosol)

6. 2-isopropylmalate hydratase, EC 4.2.1.33
   H2O + 2-Isopropylmaleate <-> 3-Carboxy-3-hydroxy-4-methylpentanoate  (cytosol)

7. leucine transaminase, EC 2.6.1.42, 2.6.1.6, 2.6.1.67
   2-Oxoglutarate + L-Leucine <-> L-Glutamate + 4-Methyl-2-oxopentanoate  (cytosol)

8. isoleucine transaminase, EC 2.6.1.42
   2-Oxoglutarate + L-Isoleucine <-> L-Glutamate + (S)-3-Methyl-2-oxopentanoate  (cytosol)

9. Dihydroxy-acid dehydratase (2,3-dihydroxy-3-methylpentanoate), EC 4.2.1.9
   (R)-2,3-Dihydroxy-3-methylpentanoate -> H2O + (S)-3-Methyl-2-oxopentanoate  (cytosol)

10. acetolactate synthase, EC 2.2.1.6
   H+ + 2 Pyruvate -> CO2 + (S)-2-Acetolactate  (cytosol)

11. L-threonine deaminase, EC 4.3.1.19
   L-Threonine -> Ammonium + 2-Oxobutanoate  (cytosol)

12. 2-aceto-2-hydroxybutanoate synthase, EC 2.2.1.6
   H+ + Pyruvate + 2-Oxobutanoate -> CO2 + (S)-2-Aceto-2-hydroxybutanoate  (cytosol)

13. 3-isopropylmalate dehydratase, EC 4.2.1.33
   3-Carboxy-2-hydroxy-4-methylpentanoate <-> H2O + 2-Isopropylmaleate  (cytosol)

14. dihydroxy-acid dehydratase (2,3-dihydroxy-3-methylbutanoate), EC 4.2.1.9
   (R)-2,3-Dihydroxy-3-methylbutanoate -> H2O + 3-Methyl-2-oxobutanoate  (cytosol)